One subsystem of 1352.14893 (emmamglass/ProbioticsAndWomensHealth), a genome-scale metabolic model of an organism or community that the file does not name: 3 reactions and 1 gene.
The model file names no subsystems; reactions are grouped by the subsystem or pathway that their identifiers have in BiGG, VMH, KEGG or MetaCyc, so a group may be only a fragment of its pathway.
Gene identifiers with a prefix, such as aber:BSR55_11450, appear to be sequence matches in KEGG and can belong to other species.

- Trinitrotoluene + 2 NADPH + 2 H+ <-> 4-Hydroxylamino-2,6-dinitrotoluene + H2O + 2 NADP in the cytosol. rxn07804 (EC 1.-.-.-), encoded by aber:BSR55_11450.
- 2 NADH + 2 H+ + Trinitrotoluene <-> H2O + 2 NAD + 4-Hydroxylamino-2,6-dinitrotoluene in the cytosol. rxn07807 (EC 1.-.-.-), encoded by aber:BSR55_11450.
- 2 NADH + 2 H+ + Trinitrotoluene <-> 2-Hydroxylamino-4,6-dinitrotoluene + H2O + 2 NAD in the cytosol. rxn07832 (EC 1.-.-.-), encoded by aber:BSR55_11450.

Subsystem: Nitrotoluene degradation